KBase model GCF_000265385.1: Pyruvate metabolism
Organism: Aequorivita sublithincola DSM 14238
3 reactions and 3 genes.
The model file names no subsystems; reactions are grouped by the subsystem or pathway that their identifiers have in BiGG, VMH, KEGG or MetaCyc, so a group may be only a fragment of its pathway.

1. (S)-Malate:(acceptor) oxidoreductase, EC 1.1.5.4
   FAD + H+ + L-Malate ⇌ Oxaloacetate + FADH2  (cytosol)
   Genes: AEQSU_RS10645
   KEGG R01257

2. (S)-lactaldehyde:NAD+ oxidoreductase, EC 1.2.1.-, 1.2.1.21, 1.2.1.22
   H2O + NAD + L-Lactaldehyde ⇌ NADH + 2 H+ + L-Lactate  (cytosol)
   Genes: AEQSU_RS05445
   KEGG R01446

3. (S)-Malate:NADP+ oxidoreductase(oxaloacetate-decarboxylating), EC 1.1.1.40
   NADP + L-Malate ⇌ NADPH + CO2 + Pyruvate  (cytosol)
   Genes: AEQSU_RS04370
   KEGG R00216

Genes: AEQSU_RS10645, AEQSU_RS05445, AEQSU_RS04370